Pathway: Lipoic acid metabolism - Mycobacterium tuberculosis CDC1551
KEGG pathway mtc00785
Organism: Mycobacterium tuberculosis CDC1551 (Prokaryotes > Bacteria > Actinomycetota > Mycobacterium)
Derived from the reference map by orthology, which does not show that the pathway is active here.
Class: Metabolism > Metabolism of cofactors and vitamins

## Pyruvate oxidation, pyruvate => acetyl-CoA (module M00307, complete in this genome)
1. Pyruvate + Thiamin diphosphate => 2-(alpha-Hydroxyethyl)thiamine diphosphate. Pyruvate + Thiamin diphosphate <=> 2-(alpha-Hydroxyethyl)thiamine diphosphate + CO2 (R00014, EC 1.2.4.1). Catalysed by pyruvate dehydrogenase E1 component: aceE (MT2301).
2. 2-(alpha-Hydroxyethyl)thiamine diphosphate + Enzyme N6-(lipoyl)lysine <=> [Dihydrolipoyllysine-residue acetyltransferase] S-acetyldihydrolipoyllysine + Thiamin diphosphate (R03270, EC 1.2.4.1). Catalysed by pyruvate dehydrogenase E1 component: aceE.
3. [Dihydrolipoyllysine-residue acetyltransferase] S-acetyldihydrolipoyllysine => Acetyl-CoA + Enzyme N6-(dihydrolipoyl)lysine. Acetyl-CoA + Enzyme N6-(dihydrolipoyl)lysine <=> CoA + [Dihydrolipoyllysine-residue acetyltransferase] S-acetyldihydrolipoyllysine (R02569, EC 2.3.1.12). Catalysed by pyruvate dehydrogenase E2 component (dihydrolipoyllysine-residue acetyltransferase): MT2272.
- Alternative to steps 1-3: Pyruvate => Acetyl-CoA. Pyruvate + CoA + NAD+ <=> Acetyl-CoA + CO2 + NADH + H+ (R00209, EC 1.2.1.104). Catalysed by pyruvate dehydrogenase E1 component: aceE; dihydrolipoyl dehydrogenase: lpdA-1 (MT0478); pyruvate dehydrogenase E2 component (dihydrolipoyllysine-residue acetyltransferase): MT2272.
4. Enzyme N6-(dihydrolipoyl)lysine <=> Enzyme N6-(lipoyl)lysine. Enzyme N6-(dihydrolipoyl)lysine + NAD+ <=> Enzyme N6-(lipoyl)lysine + NADH + H+ (R07618, EC 1.8.1.4). Catalysed by dihydrolipoyl dehydrogenase: lpdA-1.

## Lipoic acid biosynthesis, plants and bacteria, octanoyl-ACP => dihydrolipoyl-E2/H (module M00881, complete in this genome)
1. Octanoyl-[acp] => [Lipoyl-carrier protein E2]-N6-octanoyl-L-lysine. Octanoyl-[acp] + Lipoyl-carrier protein E2 <=> [Lipoyl-carrier protein E2]-N6-octanoyl-L-lysine + Acyl-carrier protein (R12427, EC 2.3.1.181). Catalysed by lipoyl(octanoyl) transferase: lipB (MT2274).
2. [Lipoyl-carrier protein E2]-N6-octanoyl-L-lysine => Enzyme N6-(dihydrolipoyl)lysine. [Lipoyl-carrier protein E2]-N6-octanoyl-L-lysine + [Fe-S] cluster scaffold protein carrying a [4Fe-4S]2+ cluster + 2 S-Adenosyl-L-methionine + 2 Reduced [2Fe-2S] ferredoxin + 8 H+ <=> Enzyme N6-(dihydrolipoyl)lysine + [Fe-S] cluster scaffold protein + 2 Hydrogen sulfide + 4 Fe2+ + 2 L-Methionine + 2 5'-Deoxyadenosine + 2 Oxidized [2Fe-2S] ferredoxin (R12423, EC 2.8.1.8). Catalysed by lipoyl synthase: lipA (MT2275).
3. From the substrate of step 1: Octanoyl-[acp] => [Glycine cleavage system H]-N6-octanoyl-L-lysine. Octanoyl-[acp] + Glycine cleavage system H <=> [Glycine cleavage system H]-N6-octanoyl-L-lysine + Acyl-carrier protein (R12428, EC 2.3.1.181). Catalysed by lipoyl(octanoyl) transferase: lipB.
4. [Glycine cleavage system H]-N6-octanoyl-L-lysine => Dihydrolipoylprotein. [Glycine cleavage system H]-N6-octanoyl-L-lysine + [Fe-S] cluster scaffold protein carrying a [4Fe-4S]2+ cluster + 2 S-Adenosyl-L-methionine + 2 Reduced [2Fe-2S] ferredoxin + 8 H+ <=> Dihydrolipoylprotein + [Fe-S] cluster scaffold protein + 2 Hydrogen sulfide + 4 Fe2+ + 2 L-Methionine + 2 5'-Deoxyadenosine + 2 Oxidized [2Fe-2S] ferredoxin (R12424, EC 2.8.1.8). Catalysed by lipoyl synthase: lipA.

## Glycine cleavage system (module M00621, complete in this genome)
1. Glycine + Lipoylprotein <=> [Protein]-S8-aminomethyldihydrolipoyllysine + CO2 (R03425, EC 1.4.4.2). Catalysed by glycine cleavage system P protein (glycine dehydrogenase): gcvP (MT1880).
2. [Protein]-S8-aminomethyldihydrolipoyllysine + Tetrahydrofolate <=> Dihydrolipoylprotein + 5,10-Methylenetetrahydrofolate + Ammonia (R04125, EC 2.1.2.10). Catalysed by glycine cleavage system T protein (aminomethyltransferase): gcvT (MT2267).
3. Dihydrolipoylprotein <=> Lipoylprotein. Dihydrolipoylprotein + NAD+ <=> Lipoylprotein + NADH + H+ (R03815, EC 1.8.1.4). Catalysed by dihydrolipoyl dehydrogenase: lpdA-1.
4. From the substrate of step 2: Glycine + Tetrahydrofolate => Ammonia + 5,10-Methylenetetrahydrofolate. Glycine + Tetrahydrofolate + NAD+ <=> 5,10-Methylenetetrahydrofolate + Ammonia + CO2 + NADH + H+ (R01221, EC 1.4.1.27). Catalysed by glycine cleavage system P protein (glycine dehydrogenase): gcvP; dihydrolipoyl dehydrogenase: lpdA-1; glycine cleavage system T protein (aminomethyltransferase): gcvT; glycine cleavage system H protein: gcvH (MT1874).

## Further reactions
- Links Enzyme N6-(dihydrolipoyl)lysine + 2-Methylpropanoyl-CoA and [Dihydrolipoyllysine-residue (2-methylpropanoyl)transferase] S-(2-methylpropanoyl)dihydrolipoyllysine. 2-Methylpropanoyl-CoA + Enzyme N6-(dihydrolipoyl)lysine <=> CoA + [Dihydrolipoyllysine-residue (2-methylpropanoyl)transferase] S-(2-methylpropanoyl)dihydrolipoyllysine (R02662, EC 2.3.1.168). Catalysed by 2-oxoisovalerate dehydrogenase E2 component (dihydrolipoyl transacylase): MT2570.
- Links Enzyme N6-(dihydrolipoyl)lysine + (S)-2-Methylbutanoyl-CoA and [Dihydrolipoyllysine-residue (2-methylpropanoyl)transferase] S-(2-methylbutanoyl)dihydrolipoyllysine. (S)-2-Methylbutanoyl-CoA + Enzyme N6-(dihydrolipoyl)lysine <=> CoA + [Dihydrolipoyllysine-residue (2-methylpropanoyl)transferase] S-(2-methylbutanoyl)dihydrolipoyllysine (R03174, EC 2.3.1.168). Catalysed by 2-oxoisovalerate dehydrogenase E2 component (dihydrolipoyl transacylase): MT2570.
- Links Enzyme N6-(dihydrolipoyl)lysine + 3-Methylbutanoyl-CoA and [Dihydrolipoyllysine-residue (2-methylpropanoyl)transferase] S-(3-methylbutanoyl)dihydrolipoyllysine. 3-Methylbutanoyl-CoA + Enzyme N6-(dihydrolipoyl)lysine <=> CoA + [Dihydrolipoyllysine-residue (2-methylpropanoyl)transferase] S-(3-methylbutanoyl)dihydrolipoyllysine (R04097, EC 2.3.1.168). Catalysed by 2-oxoisovalerate dehydrogenase E2 component (dihydrolipoyl transacylase): MT2570.
- 2-Oxoglutarate + Thiamin diphosphate => 3-Carboxy-1-hydroxypropyl-ThPP. 2-Oxoglutarate + Thiamin diphosphate <=> 3-Carboxy-1-hydroxypropyl-ThPP + CO2 (R00621, EC 1.2.4.2). Catalysed by multifunctional 2-oxoglutarate metabolism enzyme: sucA (MT1286).
- 3-Carboxy-1-hydroxypropyl-ThPP + Enzyme N6-(lipoyl)lysine <=> [Dihydrolipoyllysine-residue succinyltransferase] S-succinyldihydrolipoyllysine + Thiamin diphosphate (R03316, EC 1.2.4.2). Catalysed by multifunctional 2-oxoglutarate metabolism enzyme: sucA.
- Links Thiamin diphosphate + 3-Methyl-2-oxobutanoic acid and 2-Methyl-1-hydroxypropyl-ThPP. 3-Methyl-2-oxobutanoic acid + Thiamin diphosphate <=> 2-Methyl-1-hydroxypropyl-ThPP + CO2 (R07599, EC 1.2.4.4). Catalysed by 2-oxoisovalerate dehydrogenase E1 component subunit alpha: MT2572; 2-oxoisovalerate dehydrogenase E1 component subunit beta: MT2571.
- Links 2-Methyl-1-hydroxypropyl-ThPP + Enzyme N6-(lipoyl)lysine and Thiamin diphosphate + [Dihydrolipoyllysine-residue (2-methylpropanoyl)transferase] S-(2-methylpropanoyl)dihydrolipoyllysine. 2-Methyl-1-hydroxypropyl-ThPP + Enzyme N6-(lipoyl)lysine <=> [Dihydrolipoyllysine-residue (2-methylpropanoyl)transferase] S-(2-methylpropanoyl)dihydrolipoyllysine + Thiamin diphosphate (R07600, EC 1.2.4.4). Catalysed by 2-oxoisovalerate dehydrogenase E1 component subunit alpha: MT2572; 2-oxoisovalerate dehydrogenase E1 component subunit beta: MT2571.
- Links Thiamin diphosphate + 4-Methyl-2-oxopentanoate and 3-Methyl-1-hydroxybutyl-ThPP. 4-Methyl-2-oxopentanoate + Thiamin diphosphate <=> 3-Methyl-1-hydroxybutyl-ThPP + CO2 (R07601, EC 1.2.4.4). Catalysed by 2-oxoisovalerate dehydrogenase E1 component subunit alpha: MT2572; 2-oxoisovalerate dehydrogenase E1 component subunit beta: MT2571.
- Links 3-Methyl-1-hydroxybutyl-ThPP + Enzyme N6-(lipoyl)lysine and Thiamin diphosphate + [Dihydrolipoyllysine-residue (2-methylpropanoyl)transferase] S-(3-methylbutanoyl)dihydrolipoyllysine. 3-Methyl-1-hydroxybutyl-ThPP + Enzyme N6-(lipoyl)lysine <=> [Dihydrolipoyllysine-residue (2-methylpropanoyl)transferase] S-(3-methylbutanoyl)dihydrolipoyllysine + Thiamin diphosphate (R07602, EC 1.2.4.4). Catalysed by 2-oxoisovalerate dehydrogenase E1 component subunit alpha: MT2572; 2-oxoisovalerate dehydrogenase E1 component subunit beta: MT2571.
- Links Thiamin diphosphate + (S)-3-Methyl-2-oxopentanoic acid and 2-Methyl-1-hydroxybutyl-ThPP. (S)-3-Methyl-2-oxopentanoic acid + Thiamin diphosphate <=> 2-Methyl-1-hydroxybutyl-ThPP + CO2 (R07603, EC 1.2.4.4). Catalysed by 2-oxoisovalerate dehydrogenase E1 component subunit alpha: MT2572; 2-oxoisovalerate dehydrogenase E1 component subunit beta: MT2571.
- Links 2-Methyl-1-hydroxybutyl-ThPP + Enzyme N6-(lipoyl)lysine and Thiamin diphosphate + [Dihydrolipoyllysine-residue (2-methylpropanoyl)transferase] S-(2-methylbutanoyl)dihydrolipoyllysine. 2-Methyl-1-hydroxybutyl-ThPP + Enzyme N6-(lipoyl)lysine <=> [Dihydrolipoyllysine-residue (2-methylpropanoyl)transferase] S-(2-methylbutanoyl)dihydrolipoyllysine + Thiamin diphosphate (R07604, EC 1.2.4.4). Catalysed by 2-oxoisovalerate dehydrogenase E1 component subunit alpha: MT2572; 2-oxoisovalerate dehydrogenase E1 component subunit beta: MT2571.
- [Dihydrolipoyllysine-residue succinyltransferase] S-succinyldihydrolipoyllysine => Succinyl-CoA + Enzyme N6-(dihydrolipoyl)lysine. Succinyl-CoA + Enzyme N6-(dihydrolipoyl)lysine <=> CoA + [Dihydrolipoyllysine-residue succinyltransferase] S-succinyldihydrolipoyllysine (R02570, EC 2.3.1.61). Catalysed by multifunctional 2-oxoglutarate metabolism enzyme: sucA.

## Modules complete in this genome
- Glycine cleavage system (M00621)
- Pyruvate oxidation, pyruvate => acetyl-CoA (M00307)
- Lipoic acid biosynthesis, plants and bacteria, octanoyl-ACP => dihydrolipoyl-E2/H (M00881)
